One subsystem of 568814.3 (emmamglass/Bacterial_Pathogens_GENRE_Database), a genome-scale metabolic model of Streptococcus suis BM407: 6 reactions and 7 genes.
The model file names no subsystems; reactions are grouped by the subsystem or pathway that their identifiers have in BiGG, VMH, KEGG or MetaCyc, so a group may be only a fragment of its pathway.
Identifiers like llm:llmg_0627 are KEGG genes, often of other species, which seem to stand in for this genome's matching genes.

1. ATP:propanoate adenyltransferase, EC 6.2.1.1, 6.2.1.17
   Propionate + ATP -> Propionyladenylate + PPi  (cytosol)
   Genes: llm:llmg_0627

2. Propionyladenylate:Coa Propionyltransferase, EC 6.2.1.1, 6.2.1.17
   CoA + Propionyladenylate <-> AMP + H+ + Propionyl-CoA  (cytosol)
   Genes: llm:llmg_0627

3. 2-Oxobutanoate formate lyase, EC 2.3.1.-, 2.3.1.54
   CoA + 2-Oxobutyrate <-> Formate + Propionyl-CoA  (cytosol)
   Genes: ssb:SSUBM407_0184 or ssb:SSUBM407_1164

4. PTAALT-RXN, EC 2.3.1.-, 2.3.1.222, 2.3.1.8
   Phosphate + Propionyl-CoA <-> CoA + Propionyl phosphate  (cytosol)
   Genes: ssb:SSUBM407_0868

5. ATP:propanoate phosphotransferase, EC 2.7.2.1, 2.7.2.15
   ATP + Propionate <-> Propionyl phosphate + ADP  (cytosol)
   Genes: achr:C2U31_11105 or ssb:SSUBM407_0131

6. 2-Hydroxybutyrate:NAD+ oxidoreductase, EC 1.1.1.27
   2-Hydroxybutyrate + NAD <-> NADH + H+ + 2-Oxobutyrate  (cytosol)
   Genes: ssb:SSUBM407_0854

Genes: llm:llmg_0627, achr:C2U31_11105, ssb:SSUBM407_0131, ssb:SSUBM407_0184, ssb:SSUBM407_1164, ssb:SSUBM407_0868, ssb:SSUBM407_0854

Subsystem: Propanoate metabolism